Pathway: Metabolic pathways - Gekko japonicus (Schlegel's Japanese gecko) (part 14 of 14)
KEGG pathway gja01100
Organism: Gekko japonicus (Schlegel's Japanese gecko) (Eukaryotes > Animals > Reptiles > Squamata)
Genes are placed on KEGG's reference pathway by orthology. The organism may not use every step.

Further reactions:
  1-(1-Alkenyl)-sn-glycero-3-phosphoethanolamine <=> 1-(1-Alkenyl)-sn-glycero-3-phosphate. 1-(1-Alkenyl)-sn-glycero-3-phosphoethanolamine + H2O <=> 1-(1-Alkenyl)-sn-glycero-3-phosphate + Ethanolamine (R07388, EC 3.1.4.39). Catalysed by ectonucleotide pyrophosphatase/phosphodiesterase family member 2: ENPP2 (107111968); lysophospholipase D: GDPD3 (107117433), GDPD1 (107121279).
  9-cis-Retinol <=> 9-cis-Retinal. 9-cis-Retinol + NAD+ <=> 9-cis-Retinal + NADH + H+ (R08382, EC 1.1.1.315). Catalysed by 11-cis-retinol dehydrogenase / 3alpha-hydroxysteroid dehydrogenase: RDH5.
  9-cis-Retinal <=> 9-cis-Retinoic acid. 9-cis-Retinal + Oxygen + H2O <=> 9-cis-Retinoic acid + Hydrogen peroxide (R08384, EC 1.2.3.1). Catalysed by aldehyde oxidase: AOX1, 107113599, 107113600, 107117016.
  9-cis-Retinal <=> 9-cis-Retinoic acid. 9-cis-Retinal + NAD+ + H2O <=> 9-cis-Retinoic acid + NADH + H+ (R08385, EC 1.2.1.36). Catalysed by retinal dehydrogenase: ALDH1A2, ALDH1A1, ALDH1A3.
  9-cis-Retinol <=> 9-cis-Retinal. 9-cis-Retinol + NADP+ <=> 9-cis-Retinal + NADPH + H+ (R08383, EC 1.1.1.-). Catalysed by dehydrogenase/reductase SDR family member 4: 107112399; retinol dehydrogenase 12: RDH12.
  5alpha-Pregnane-3,20-dione <=> Allopregnanolone. 5alpha-Pregnane-3,20-dione + NADPH + H+ <=> Allopregnanolone + NADP+ (R08957, EC 1.1.1.213). Catalysed by aldo-keto reductase family 1 member C3: 107108026.
  Allopregnanolone <=> 5alpha-Pregnane-3alpha,17alpha-diol-20-one. Allopregnanolone + [Reduced NADPH---hemoprotein reductase] + Oxygen <=> 5alpha-Pregnane-3alpha,17alpha-diol-20-one + [Oxidized NADPH---hemoprotein reductase] + H2O (R13213, EC 1.14.14.19). Catalysed by steroid 17alpha-monooxygenase / 17alpha-hydroxyprogesterone deacetylase: 107117909.
  5alpha-Pregnan-20alpha-ol-3-one <=> 5alpha-Pregnane-3alpha,20alpha-diol. 5alpha-Pregnan-20alpha-ol-3-one + NADPH + H+ <=> 5alpha-Pregnane-3alpha,20alpha-diol + NADP+ (R08960, EC 1.1.1.213). Catalysed by aldo-keto reductase family 1 member C3: 107108026.
  N-Acetyl-D-galactosamine <=> N-Acetyl-alpha-D-galactosamine 1-phosphate. N-Acetyl-D-galactosamine + ATP <=> N-Acetyl-alpha-D-galactosamine 1-phosphate + ADP (R08967, EC 2.7.1.157). Catalysed by N-acetylgalactosamine kinase: GALK2 (107124464).
  Links Long-chain acyl-CoA and CoA. Long-chain acyl-CoA + H2O <=> Long-chain fatty acid + CoA (R09450, EC 3.1.2.2). Catalysed by acyl-coenzyme A thioesterase 1/2/4: 107111824, 107117887, 107117889; acyl-coenzyme A thioesterase THEM4: 107126254, 107126255, 107126260, 107126262; acyl-coenzyme A thioesterase 7: ACOT7; acyl-coenzyme A thioesterase MBLAC2: MBLAC2 (107123783).
  Prostaglandin F2alpha <=> Prostaglandin H2. Thioredoxin + Prostaglandin H2 <=> Thioredoxin disulfide + Prostaglandin F2alpha (R09506, EC 1.11.1.20). Catalysed by prostamide/prostaglandin F2alpha synthase: PRXL2B (107110400).
  FADH2 <=> FAD. FAD + NADPH + H+ <=> FADH2 + NADP+ (R09520, EC 1.5.1.30). Catalysed by biliverdin reductase / flavin reductase: BLVRB.
  Phosphatidylinositol-3,4,5-trisphosphate <=> 1-Phosphatidyl-1D-myo-inositol 3,4-bisphosphate. Phosphatidylinositol-3,4,5-trisphosphate + H2O <=> 1-Phosphatidyl-1D-myo-inositol 3,4-bisphosphate + Orthophosphate (R09827, EC 3.1.3.36, 3.1.3.86). Catalysed by inositol polyphosphate 5-phosphatase INPP5B/F: OCRL, INPP5B; phosphatidylinositol-3,4,5-trisphosphate 5-phosphatase 1: INPP5D (107123574); inositol polyphosphate 5-phosphatase INPP5E: INPP5E; synaptojanin: SYNJ2, SYNJ1.
  Leukotriene C4 <=> Leukotriene D4. Leukotriene C4 + H2O <=> Leukotriene D4 + L-Glutamate (R09875, EC 3.4.19.14). Catalysed by gamma-glutamyltranspeptidase / glutathione hydrolase / leukotriene-C4 hydrolase: GGT1, GGT5.
  2,3-Epoxymenaquinone <=> Menaquinol. 2,3-Epoxymenaquinone + Gla protein + H2O <=> Menaquinol + Gla protein precursor + CO2 + Oxygen (R09991, EC 4.1.1.90). Catalysed by vitamin K-dependent gamma-carboxylase: GGCX.
  2,3-Epoxymenaquinone <=> Menaquinone. 2,3-Epoxymenaquinone + Dithiothreitol <=> Menaquinone + Oxidized dithiothreitol + H2O (R09992, EC 1.17.4.4). Catalysed by vitamin-K-epoxide reductase (warfarin-sensitive): VKORC1, VKORC1L1.
  Linamarin <=> Acetone cyanohydrin. Linamarin + H2O <=> Acetone cyanohydrin + beta-D-Glucose (R10040, EC 3.2.1.21). Catalysed by beta-glucosidase: 107108312; beta-glucosidase: 107115417.
  N-Acetylaspartylglutamylglutamate <=> N-Acetylaspartylglutamate. N-Acetylaspartylglutamylglutamate + H2O <=> N-Acetylaspartylglutamate + L-Glutamate (R10688, EC 3.4.17.21). Catalysed by glutamate carboxypeptidase II (folate hydrolase 1): 107124070.
  N-Acetylaspartylglutamate <=> N-Acetyl-L-aspartate. ATP + N-Acetyl-L-aspartate + L-Glutamate <=> ADP + Orthophosphate + N-Acetylaspartylglutamate (R10678, EC 6.3.2.41). Catalysed by beta-citrylglutamate/N-acetylaspartylglutamate synthase: RIMKLB.
  N-Acetylaspartylglutamate <=> N-Acetyl-L-aspartate. N-Acetylaspartylglutamate + H2O <=> N-Acetyl-L-aspartate + L-Glutamate (R10687, EC 3.4.17.21). Catalysed by glutamate carboxypeptidase II (folate hydrolase 1): 107124070.
  Very-long-chain (3R)-3-hydroxyacyl-CoA <=> Very-long-chain 3-oxoacyl-CoA. Very-long-chain (3R)-3-hydroxyacyl-CoA + NADP+ <=> Very-long-chain 3-oxoacyl-CoA + NADPH + H+ (R10826, EC 1.1.1.330). Catalysed by 17beta-estradiol 17-dehydrogenase / very-long-chain 3-oxoacyl-CoA reductase: HSD17B12, 107120158.
  Very-long-chain (3R)-3-hydroxyacyl-CoA <=> Very-long-chain trans-2,3-dehydroacyl-CoA. Very-long-chain (3R)-3-hydroxyacyl-CoA <=> Very-long-chain trans-2,3-dehydroacyl-CoA + H2O (R10827, EC 4.2.1.134). Catalysed by very-long-chain (3R)-3-hydroxyacyl-CoA dehydratase: HACD4 (107108159), HACD2 (107113909), HACD1 (107120973), HACD3 (107123789).
  1-Phosphatidyl-1D-myo-inositol 3,5-bisphosphate <=> 1-Phosphatidyl-1D-myo-inositol 5-phosphate. 1-Phosphatidyl-1D-myo-inositol 3,5-bisphosphate + H2O <=> 1-Phosphatidyl-1D-myo-inositol 5-phosphate + Orthophosphate (R10928, EC 3.1.3.95). Catalysed by myotubularin: MTM1; myotubularin-related protein 1/2: MTMR1 (107112098), MTMR2 (107116842); myotubularin-related protein 3/4: MTMR4 (107112431), MTMR3 (107122295); myotubularin-related protein 6/7/8: MTMR8 (107106958), MTMR7 (107108733), MTMR6 (107117269); myotubularin-related protein 14: 107111938.
  1-Phosphatidyl-1D-myo-inositol 5-phosphate <=> 1-Phosphatidyl-D-myo-inositol 4,5-bisphosphate. ATP + 1-Phosphatidyl-1D-myo-inositol 5-phosphate <=> ADP + 1-Phosphatidyl-D-myo-inositol 4,5-bisphosphate (R05803, EC 2.7.1.149). Catalysed by 1-phosphatidylinositol-5-phosphate 4-kinase: PIP4K2A (107106766), PIP4K2C (107119202), PIP4K2B (107120792).
  (S)-2-Aminobutanoate <=> 2-Oxobutanoate. (S)-2-Aminobutanoate + 2-Oxoglutarate <=> 2-Oxobutanoate + L-Glutamate (R10991, EC 2.6.1.42). Catalysed by branched-chain amino acid aminotransferase: 107106960, 107119791.
  (S)-2-Aminobutanoate <=> 2-Oxobutanoate. L-Alanine + 2-Oxobutanoate <=> Pyruvate + (S)-2-Aminobutanoate (R10992, EC 2.6.1.44). Catalysed by alanine-glyoxylate transaminase / (R)-3-amino-2-methylpropionate-pyruvate transaminase: AGXT2.
  (S)-2-Aminobutanoate <=> gamma-L-Glutamyl-L-2-aminobutyrate. ATP + L-Glutamate + (S)-2-Aminobutanoate <=> ADP + Orthophosphate + gamma-L-Glutamyl-L-2-aminobutyrate (R10993, EC 6.3.2.2). Catalysed by glutamate---cysteine ligase catalytic subunit: GCLC; glutamate---cysteine ligase regulatory subunit: GCLM.
  gamma-L-Glutamyl-L-2-aminobutyrate <=> Ophthalmate. ATP + gamma-L-Glutamyl-L-2-aminobutyrate + Glycine <=> ADP + Orthophosphate + Ophthalmate (R10994, EC 6.3.2.3). Catalysed by glutathione synthase: GSS.
  1-Phosphatidyl-1D-myo-inositol 3,5-bisphosphate <=> 1-Phosphatidyl-1D-myo-inositol 3-phosphate. 1-Phosphatidyl-1D-myo-inositol 3,5-bisphosphate + H2O <=> 1-Phosphatidyl-1D-myo-inositol 3-phosphate + Orthophosphate (R12124, EC 3.1.3.-). Catalysed by phosphatidylinositol 3,5-bisphosphate 5-phosphatase: FIG4 (107124838).
  Polyprenol <=> Dolichol. Dolichol + NADP+ <=> Polyprenol + NADPH + H+ (R12299, EC 1.3.1.94). Catalysed by 3-oxo-5-alpha-steroid 4-dehydrogenase 3 / polyprenol reductase: SRD5A3.
  Dolichol <=> Dolichyl phosphate. CTP + Dolichol <=> CDP + Dolichyl phosphate (R01018, EC 2.7.1.108). Catalysed by dolichol kinase: DOLK (107115666).
  Dolichol <=> Dolichal. Dolichol + NADP+ <=> Dolichal + NADPH + H+ (R13403, EC 1.1.1.441). Catalysed by polyprenol dehydrogenase [NAD(P)H]: DHRSX (107106792).
  Dolichal <=> ditrans,polycis-Polyprenal. Dolichal + NADP+ <=> ditrans,polycis-Polyprenal + NADPH + H+ (R13444, EC 1.3.1.94). Catalysed by 3-oxo-5-alpha-steroid 4-dehydrogenase 3 / polyprenol reductase: SRD5A3.
  C22972 <=> C22966 + Hexadecanoic acid. C22972 + H2O <=> C22966 + Hexadecanoic acid (R12687, EC 3.-.-.-). Catalysed by GPI inositol-deacylase: PGAP1.
  C22966 <=> C22967. C22966 + H2O <=> C22967 + Unsaturated fatty acid (R13395, EC 3.1.1.-). Catalysed by post-GPI attachment to proteins factor 3: PGAP3.
  Daidzin <=> Daidzein. Daidzin + H2O <=> Daidzein + beta-D-Glucose (R13051, EC 3.2.1.21). Catalysed by beta-glucosidase: 107108312; beta-glucosidase: 107115417.
  Sialyl-3-paragloboside <=> IV4GalNAcb-SPG ganglioside. Sialyl-3-paragloboside + UDP-N-acetyl-D-galactosamine <=> IV4GalNAcb-SPG ganglioside + UDP (R13169, EC 2.4.1.165). Catalysed by beta-1,4-N-acetylgalactosaminyltransferase 2: 107108709, B4GALNT2 (107108710).
  Globo-H <=> Globo-A. Globo-H + UDP-N-acetyl-D-galactosamine <=> Globo-A + UDP (R13171, EC 2.4.1.40). Catalysed by histo-blood group ABO system transferase: ABO, 107125123.
  Globo-H <=> Globo-B. Globo-H + UDP-D-galactose <=> Globo-B + UDP (R13172, EC 2.4.1.37). Catalysed by histo-blood group ABO system transferase: ABO, 107125123.
  Type II A antigen <=> III3,IV2Fuca,IV3GalNAca-nLc4-Cer. Type II A antigen + GDP-L-fucose <=> III3,IV2Fuca,IV3GalNAca-nLc4-Cer + GDP (R13173, EC 2.4.1.65). Catalysed by galactoside 3(4)-fucosyltransferase 3: 107123994.
  5alpha-Pregnane-3,20-dione <=> 5alpha-Pregnan-17alpha-ol-3,20-dione. 5alpha-Pregnane-3,20-dione + [Reduced NADPH---hemoprotein reductase] + Oxygen <=> 5alpha-Pregnan-17alpha-ol-3,20-dione + [Oxidized NADPH---hemoprotein reductase] + H2O (R13212, EC 1.14.14.19). Catalysed by steroid 17alpha-monooxygenase / 17alpha-hydroxyprogesterone deacetylase: 107117909.
  (GlcN)1 (Man)3 (EtN)2 (P)2 (protein)1 (Ino-P)1 <=> (GalNAc)1 (GlcN)1 (Man)3 (EtN)2 (P)2 (protein)1 (Ino-P)1. UDP-N-acetyl-D-galactosamine + G13046 <=> UDP + G13350 (R13390). Catalysed by post-GPI attachment to proteins factor 4: PGAP4 (107120401).
  (GalNAc)1 (GlcN)1 (Man)3 (EtN)2 (P)2 (protein)1 (Ino-P)1 <=> (Gal)1 (GalNAc)1 (GlcN)1 (Man)3 (EtN)2 (P)2 (protein)1 (Ino-P)1. UDP-D-galactose + G13350 <=> UDP + G13351 (R13391, EC 2.4.1.62). Catalysed by ganglioside galactosyltransferase: B3GALT4.
  Polyprenol <=> ditrans,polycis-Polyprenal. Polyprenol + NAD+ <=> ditrans,polycis-Polyprenal + NADH + H+ (R13402, EC 1.1.1.441). Catalysed by polyprenol dehydrogenase [NAD(P)H]: DHRSX.
  21-Deoxycortisol <=> 11beta-Hydroxyandrost-4-ene-3,17-dione. 21-Deoxycortisol + [Reduced NADPH---hemoprotein reductase] + Oxygen <=> 11beta-Hydroxyandrost-4-ene-3,17-dione + Acetate + [Oxidized NADPH---hemoprotein reductase] + H2O (R13460, EC 1.14.14.32). Catalysed by steroid 17alpha-monooxygenase / 17alpha-hydroxyprogesterone deacetylase: 107117909.
  Acyl-[acyl-carrier protein] + Malonyl-[acyl-carrier protein] <=> 3-Oxoacyl-[acyl-carrier protein] + CO2 + Acyl-carrier protein (R02768, EC 2.3.1.179). Catalysed by 3-oxoacyl-[acyl-carrier-protein] synthase II: OXSM.

Other genes on the map:
  107107068: cytochrome b-c1 complex subunit Rieske, mitochondrial-like [K00411; EC 7.1.1.8]
  107114139: cytochrome b-c1 complex subunit Rieske, mitochondrial-like [K00411; EC 7.1.1.8]
  CYTB (26044436): ubiquinol-cytochrome c reductase cytochrome b subunit [K00412]
  107115297: ubiquinol-cytochrome c reductase cytochrome c1 subunit [K00413]
  107124495: ubiquinol-cytochrome c reductase core subunit 1 [K00414]
  107123055: ubiquinol-cytochrome c reductase core subunit 2 [K00415]
  107119483: ubiquinol-cytochrome c reductase subunit 6 [K00416]
  107109258: ubiquinol-cytochrome c reductase subunit 7 [K00417]
  GekBS039P (107108403): ubiquinol-cytochrome c reductase subunit 8 [K00418]
  107122291: ubiquinol-cytochrome c reductase subunit 9 [K00419]
  107106804: ubiquinol-cytochrome c reductase subunit 10 [K00420]
  SCD5 (107116058): stearoyl-CoA desaturase 5 [K00507; EC 1.14.19.1]
  107120796: acyl-CoA desaturase-like [K00507; EC 1.14.19.1]
  107106043: galactosylgalactosylxylosylprotein 3-beta-glucuronosyltransferase 1-like [K00735; EC 2.4.1.135]
  B3GAT1 (107116871): beta-1,3-glucuronyltransferase 1 [K00735; EC 2.4.1.135]
  ST6GAL2 (107125130): ST6 beta-galactoside alpha-2,6-sialyltransferase 2 [K00779; EC 2.4.3.1]
  ATP4A (107116203): ATPase H+/K+ transporting alpha subunit [K01542; EC 7.2.2.19]
  ATP4B (107110926): ATPase H+/K+ transporting beta subunit [K01543; EC 7.2.2.19]
  ATP12A (107120678): ATPase H+/K+ transporting non-gastric alpha2 subunit [K01544; EC 7.2.2.19]
  GLCE (107116570): glucuronic acid epimerase [K01793; EC 5.1.3.17]
  ATP8 (26044430): F-type H+-transporting ATPase subunit 8 [K02125]
  ATP6 (26044406): F-type H+-transporting ATPase subunit a [K02126]
  ATP5PB (107112287): F-type H+-transporting ATPase subunit b [K02127]
  ATP5MC1 (107108729): F-type H+-transporting ATPase subunit c [K02128]
  107117750: F-type H+-transporting ATPase subunit c [K02128]
  ATP5MC3 (107123400): F-type H+-transporting ATPase subunit c [K02128]
  107109856: F-type H+-transporting ATPase subunit e [K02129]
  ATP5MF (107116927): F-type H+-transporting ATPase subunit f [K02130]
  ATP5PF (107121305): F-type H+-transporting ATPase subunit 6 [K02131]
  ATP5F1A (107111448): F-type H+-transporting ATPase subunit alpha [K02132]
  ATP5F1B (107126153): ATP synthase, H+ transporting, mitochondrial F1 complex, beta polypeptide [K02133; EC 7.1.2.2]
  ATP5F1D (107119239): F-type H+-transporting ATPase subunit delta [K02134]
  ATP5F1E (107111930): F-type H+-transporting ATPase subunit epsilon [K02135]
  ATP5F1C (107119968): F-type H+-transporting ATPase subunit gamma [K02136]
  ATP5PO (107122069): F-type H+-transporting ATPase subunit O [K02137]
  ATP5PD (107110058): F-type H+-transporting ATPase subunit d [K02138]
  ATP6V1H (107107412): V-type H+-transporting ATPase subunit H [K02144]
  107107967: V-type proton ATPase catalytic subunit A-like [K02145; EC 7.1.2.2]
  ATP6V1A (107111856): ATPase H+ transporting V1 subunit A [K02145; EC 7.1.2.2]
  ATP6V0D1 (107108013): V-type H+-transporting ATPase subunit d [K02146]
  ATP6V0D2 (107119004): V-type H+-transporting ATPase subunit d [K02146]
  ATP6V1B1 (107112675): V-type H+-transporting ATPase subunit B [K02147]
  ATP6V1B2 (107115365): V-type H+-transporting ATPase subunit B [K02147]
  ATP6V1C2 (107107473): V-type H+-transporting ATPase subunit C [K02148]
  ATP6V1C1 (107124641): V-type H+-transporting ATPase subunit C [K02148]
  ATP6V1D (107112204): V-type H+-transporting ATPase subunit D [K02149]
  ATP6V1E1 (107115455): V-type H+-transporting ATPase subunit E [K02150]
  ATP6V1F (107105658): V-type H+-transporting ATPase subunit F [K02151]
  ATP6V1G3 (107115276): V-type H+-transporting ATPase subunit G [K02152]
  ATP6V1G2 (107119846): V-type H+-transporting ATPase subunit G [K02152]
  ATP6V1G1 (107124833): V-type H+-transporting ATPase subunit G [K02152]
  ATP6V0E1 (107107404): V-type H+-transporting ATPase subunit e [K02153]
  107121144: V-type H+-transporting ATPase subunit e [K02153]
  ATP6V0A1 (107111498): V-type H+-transporting ATPase subunit a [K02154]
  ATP6V0A4 (107115497): V-type H+-transporting ATPase subunit a [K02154]
  ATP6V0A2 (107117220): V-type H+-transporting ATPase subunit a [K02154]
  TCIRG1 (107121287): V-type H+-transporting ATPase subunit a [K02154]
  ATP6V0C (107122085): V-type H+-transporting ATPase 16kDa proteolipid subunit [K02155]
  COX1 (26044427): cytochrome c oxidase subunit I [K02256; EC 7.1.1.9]
  107126046: cytochrome c oxidase assembly protein subunit 11 [K02258]
  107109434: cytochrome c oxidase assembly protein subunit 17 [K02260]
  COX2 (26044429): cytochrome c oxidase subunit 2 [K02261]
  COX3 (26044407): cytochrome c oxidase subunit 3 [K02262]
  107123752: cytochrome c oxidase subunit 4 [K02263]
  107110655: cytochrome c oxidase subunit 5a [K02264]
  BS010 (107107829): cytochrome c oxidase subunit 5b [K02265]
  107106210: cytochrome c oxidase subunit 6A2, mitochondrial [K02266]
  107126082: cytochrome c oxidase subunit 6A2, mitochondrial [K02266]
  107105826: cytochrome c oxidase subunit 6c [K02268]
  GekBS043P (107108975): cytochrome c oxidase subunit 7a [K02270]
  COX7A2L (107116128): cytochrome c oxidase subunit 7a [K02270]
  107123231: cytochrome c oxidase subunit 7b [K02271]
  107107225: cytochrome c oxidase subunit 7c [K02272]
  GNPDA2 (107108254): glucosamine-6-phosphate deaminase 2 [K02564; EC 3.5.99.6]
  GNPDA1 (107125772): glucosamine-6-phosphate deaminase 1 [K02564; EC 3.5.99.6]
  NDST1 (107123367): N-deacetylase and N-sulfotransferase 1 [K02576; EC 3.5.1.-, 2.8.2.8]
  NDST2 (107109044): N-deacetylase and N-sulfotransferase 2 [K02577; EC 3.5.1.-, 2.8.2.8]
  107105874: bifunctional heparan sulfate N-deacetylase/N-sulfotransferase 3 [K02578; EC 3.5.1.-, 2.8.2.8]
  107110279: bifunctional heparan sulfate N-deacetylase/N-sulfotransferase 4 [K02579; EC 3.5.1.-, 2.8.2.8]
  107123448: bifunctional heparan sulfate N-deacetylase/N-sulfotransferase 4-like [K02579; EC 3.5.1.-, 2.8.2.8]
  SLC33A1 (107122444): solute carrier family 33 member 1 [K03372; EC 2.3.1.-]
  ATP6V0B (107120287): V-type H+-transporting ATPase 21kDa proteolipid subunit [K03661]
  ATP6AP1 (107105570): V-type H+-transporting ATPase S1 subunit [K03662]
  107116860: V-type H+-transporting ATPase S1 subunit [K03662]
  ST3GAL6 (107110020): ST3 beta-galactoside alpha-2,3-sialyltransferase 6 [K03792; EC 2.4.3.6]
  NDUFS4 (107117035): NADH dehydrogenase (ubiquinone) Fe-S protein 4 [K03937]
  NDUFS5 (107115965): NADH dehydrogenase (ubiquinone) Fe-S protein 5 [K03938]
  NDUFS6 (107112223): NADH dehydrogenase (ubiquinone) Fe-S protein 6 [K03939]
  NDUFV3 (107109222): NADH dehydrogenase (ubiquinone) flavoprotein 3 [K03944]
  NDUFA1 (107123735): NADH dehydrogenase (ubiquinone) 1 alpha subcomplex subunit 1 [K03945]
  NDUFA2 (107119734): NADH dehydrogenase (ubiquinone) 1 alpha subcomplex subunit 2 [K03946]
  NDUFA3 (107113145): NADH dehydrogenase (ubiquinone) 1 alpha subcomplex subunit 3 [K03947]
  COXFA4 (107125947): NADH dehydrogenase (ubiquinone) 1 alpha subcomplex subunit 4 [K03948]
  NDUFA5 (107113634): NADH dehydrogenase (ubiquinone) 1 alpha subcomplex subunit 5 [K03949]
  NDUFA6 (107123200): NADH dehydrogenase (ubiquinone) 1 alpha subcomplex subunit 6 [K03950]
  NDUFA7 (107115044): NADH dehydrogenase (ubiquinone) 1 alpha subcomplex subunit 7 [K03951]
  NDUFA8 (107116514): NADH dehydrogenase (ubiquinone) 1 alpha subcomplex subunit 8 [K03952]
  NDUFA9 (107110404): NADH dehydrogenase (ubiquinone) 1 alpha subcomplex subunit 9 [K03953]
  NDUFA10 (107120344): NADH dehydrogenase (ubiquinone) 1 alpha subcomplex subunit 10 [K03954]
  NDUFAB1 (107112220): NADH dehydrogenase (ubiquinone) 1 alpha/beta subcomplex 1, acyl-carrier protein [K03955]
  NDUFA11 (107111288): NADH dehydrogenase (ubiquinone) 1 alpha subcomplex subunit 11 [K03956]
  NDUFB1 (107123878): NADH dehydrogenase (ubiquinone) 1 beta subcomplex subunit 1 [K03957]
  NDUFB2 (107108794): NADH dehydrogenase (ubiquinone) 1 beta subcomplex subunit 2 [K03958]
  NDUFB3 (107122427): NADH dehydrogenase (ubiquinone) 1 beta subcomplex subunit 3 [K03959]
  NDUFB5 (107120618): NADH dehydrogenase (ubiquinone) 1 beta subcomplex subunit 5 [K03961]
  NDUFB6 (107105611): NADH dehydrogenase (ubiquinone) 1 beta subcomplex subunit 6 [K03962]
  NDUFB7 (107117642): NADH dehydrogenase (ubiquinone) 1 beta subcomplex subunit 7 [K03963]
  107124052: NADH dehydrogenase (ubiquinone) 1 beta subcomplex subunit 7 [K03963]
  NDUFB8 (107110485): NADH dehydrogenase (ubiquinone) 1 beta subcomplex subunit 8 [K03964]
  NDUFB9 (107118941): NADH dehydrogenase (ubiquinone) 1 beta subcomplex subunit 9 [K03965]
  NDUFB10 (107113597): NADH dehydrogenase (ubiquinone) 1 beta subcomplex subunit 10 [K03966]
  NDUFC1 (107110805): NADH dehydrogenase (ubiquinone) 1 subunit C1 [K03967]
  107115029: NADH dehydrogenase (ubiquinone) 1 subunit C2 [K03968]
  GPAA1 (107115293): GPI-anchor transamidase subunit GAA1 [K05289]
  PIGK (107113023): GPI-anchor transamidase subunit K [K05290]
  PIGS (107119392): GPI-anchor transamidase subunit S [K05291]
  PIGT (107109632): GPI-anchor transamidase subunit T [K05292]
  PIGU (107112270): GPI-anchor transamidase subunit U [K05293]
  107112590: cytochrome c, somatic [K08738]
  107126216: cytochrome c, somatic [K08738]
  107114683: beta-1,4-N-acetylgalactosaminyltransferase 3-like [K09656; EC 2.4.1.244]
  107108372: N-acetyl-beta-glucosaminyl-glycoprotein 4-beta-N-acetylgalactosaminyltransferase 1-like [K09657; EC 2.4.1.244]
  CHST8 (107121020): carbohydrate 4-sulfotransferase 8 [K09672; EC 2.8.2.-]
  CHST10 (107126178): carbohydrate 3-sulfotransferase 10 [K09674; EC 2.8.2.-]
  B3GAT2 (107111644): beta-1,3-glucuronyltransferase 2 [K10157; EC 2.4.1.135]
  107108850: fatty acid desaturase 1-like [K10224; EC 1.14.19.44]
  FADS1 (107108852): fatty acid desaturase 1 [K10224; EC 1.14.19.44]
  107121912: fatty acid desaturase 1-like [K10224; EC 1.14.19.44]
  107121913: fatty acid desaturase 1-like [K10224; EC 1.14.19.44]
  107121914: fatty acid desaturase 1-like [K10224; EC 1.14.19.44]
  NDUFB11 (107106081): NADH dehydrogenase (ubiquinone) 1 beta subcomplex subunit 11 [K11351]
  NDUFA12 (107113330): NADH dehydrogenase (ubiquinone) 1 alpha subcomplex subunit 12 [K11352]
  NDUFA13 (107114100): NADH dehydrogenase (ubiquinone) 1 alpha subcomplex subunit 13 [K11353]
  PDHX (107109630): dihydrolipoamide dehydrogenase-binding protein of pyruvate dehydrogenase complex [K13997]
  PFKFB1 (107121343): 6-phosphofructo-2-kinase/fructose-2,6-biphosphatase 1 [K19028; EC 2.7.1.105, 3.1.3.46]
  PFKFB2 (107124356): 6-phosphofructo-2-kinase/fructose-2,6-biphosphatase 2 [K19029; EC 2.7.1.105, 3.1.3.46]
  PFKFB4 (107115531): 6-phosphofructo-2-kinase/fructose-2,6-biphosphatase 4 [K19030; EC 2.7.1.105, 3.1.3.46]
  FAHD2A (107106748): fumarylacetoacetate hydrolase domain containing 2A [K29029; EC 5.3.2.2]

Modules complete in this genome:
  Steroid hormone biosynthesis, cholesterol => pregnenolone => progesterone (M00107)
  C21-Steroid hormone biosynthesis, progesterone => cortisol/cortisone (M00109)
  C19/C18-Steroid hormone biosynthesis, pregnenolone => androstenedione => estrone (M00110)
  Serine biosynthesis, glycerate-3P => serine (M00020)
  GABA (gamma-Aminobutyrate) shunt (M00027)
  Thyroid hormone biosynthesis, tyrosine => triiodothyronine/thyroxine (M00043)
  C10-C20 isoprenoid biosynthesis, non-plant eukaryotes (M00367)
  Methionine degradation (M00035)
  Ubiquinone biosynthesis, eukaryotes, 4-hydroxybenzoate + polyprenyl-PP => ubiquinone (M00128)
  Ascorbate biosynthesis, animals, glucose-1P => ascorbate (M00129)
  Pyrimidine degradation, uracil => beta-alanine, thymine => 3-aminoisobutanoate (M00046)
  De novo purine biosynthesis, PRPP + glutamine => IMP (M00048)
  Adenine ribonucleotide biosynthesis, IMP => ADP,ATP (M00049)
  Guanine ribonucleotide biosynthesis, IMP => GDP,GTP (M00050)
  Pyrimidine ribonucleotide biosynthesis, UMP => UDP/UTP,CDP/CTP (M00052)
  Inositol phosphate metabolism, PI=> PIP2 => Ins(1,4,5)P3 => Ins(1,3,4,5)P4 (M00130)
  Inositol phosphate metabolism, Ins(1,3,4,5)P4 => Ins(1,3,4)P3 => myo-inositol (M00131)
  Inositol phosphate metabolism, Ins(1,3,4)P3 => phytate (M00132)
  Polyamine biosynthesis, arginine => ornithine => putrescine (M00134)
  Lysine degradation, lysine => saccharopine => acetoacetyl-CoA (M00032)
  Deoxyribonucleotide biosynthesis, ADP/GDP/CDP/UDP => dATP/dGTP/dCTP/dUTP (M00053)
  Methionine salvage pathway (M00034)
  Leucine degradation, leucine => acetoacetate + acetyl-CoA (M00036)
  beta-Oxidation, acyl-CoA synthesis (M00086)
  GABA biosynthesis, eukaryotes, putrescine => GABA (M00135)
  Lactosylceramide biosynthesis (M00066)
  C1-unit interconversion, eukaryotes (M00141)
  NADH:ubiquinone oxidoreductase, mitochondria (M00142)
  N-glycan precursor biosynthesis (M00055)
  Glycosaminoglycan biosynthesis, linkage tetrasaccharide (M00057)
  Glycosaminoglycan biosynthesis, chondroitin sulfate backbone (M00058)
  Glycosaminoglycan biosynthesis, heparan sulfate backbone (M00059)
  Cysteine biosynthesis, homocysteine + serine => cysteine (M00338)
  Melatonin biosynthesis, animals, tryptophan => serotonin => melatonin (M00037)
  Tryptophan metabolism, tryptophan => kynurenine => 2-aminomuconate (M00038)
  Catecholamine biosynthesis, tyrosine => dopamine => noradrenaline => adrenaline (M00042)
  Tyrosine degradation, tyrosine => homogentisate (M00044)
  Histidine degradation, histidine => N-formiminoglutamate => glutamate (M00045)
  Creatine pathway (M00047)
  NADH dehydrogenase (ubiquinone) Fe-S protein/flavoprotein complex, mitochondria (M00143)
  NADH dehydrogenase (ubiquinone) 1 alpha subcomplex (M00146)
  Succinate dehydrogenase (ubiquinone) (M00148)
  Citrate cycle, first carbon oxidation, oxaloacetate => 2-oxoglutarate (M00010)
  Citrate cycle, second carbon oxidation, 2-oxoglutarate => oxaloacetate (M00011)
  Glycolysis, core module involving three-carbon compounds (M00002)
  Gluconeogenesis, oxaloacetate => fructose-6P (M00003)
  Pentose phosphate pathway (Pentose phosphate cycle) (M00004)
  PRPP biosynthesis, ribose-5P => PRPP (M00005)
  Pentose phosphate pathway, oxidative phase, glucose-6P => ribulose-5P (M00006)
  Glycolysis (Embden-Meyerhof pathway), glucose => pyruvate (M00001)
  Glutathione biosynthesis, glutamate => glutathione (M00118)
  Fatty acid elongation in endoplasmic reticulum (M00415)
  Pentose phosphate pathway, non-oxidative phase, fructose-6P => ribose-5P (M00007)
  Citrate cycle (TCA cycle, Krebs cycle) (M00009)
  Cholecalciferol biosynthesis (M00103)
  Glucuronate pathway (uronate pathway) (M00014)
  Proline biosynthesis, glutamate => proline (M00015)
  Coenzyme A biosynthesis, pantothenate => CoA (M00120)
  C5 isoprenoid biosynthesis, mevalonate pathway (M00095)
  Acylglycerol degradation (M00098)
  Sphingosine biosynthesis (M00099)
  Sphingosine degradation (M00100)
  Cholesterol biosynthesis, FPP => cholesterol (M00101)
  Propanoyl-CoA metabolism, propanoyl-CoA => succinyl-CoA (M00741)
  Cytochrome bc1 complex respiratory unit (M00151)
  Cytochrome bc1 complex (M00152)
  UDP-Glc biosynthesis, Glc => UDP-Glc (M00549)
  Betaine biosynthesis, choline => betaine (M00555)
  Glycine cleavage system (M00621)
  Sulfoglycolipids biosynthesis, ceramide/1-alkyl-2-acylglycerol => sulfatide/seminolipid (M00067)
  Glycosphingolipid biosynthesis, globo-series, LacCer => Gb4Cer (M00068)
  Glycosphingolipid biosynthesis, ganglio series, LacCer => GT3 (M00069)
  Glycosphingolipid biosynthesis, lacto-series, LacCer => Lc4Cer (M00070)
  Glycosphingolipid biosynthesis, neolacto-series, LacCer => nLc4Cer (M00071)
  N-glycosylation by oligosaccharyltransferase (M00072)
  N-glycan precursor trimming (M00073)
  N-glycan biosynthesis, complex type (M00075)
  Dermatan sulfate degradation (M00076)
  Chondroitin sulfate degradation (M00077)
  V-type ATPase, eukaryotes (M00160)
  Heparan sulfate degradation (M00078)
  Keratan sulfate degradation (M00079)
  Fatty acid biosynthesis, initiation (M00082)
  Fatty acid biosynthesis, elongation (M00083)
  Pyruvate oxidation, pyruvate => acetyl-CoA (M00307)
  Fatty acid elongation in mitochondria (M00085)
  beta-Oxidation (M00087)
  Triacylglycerol biosynthesis (M00089)
  Phosphatidylcholine (PC) biosynthesis, choline => PC (M00090)
  Phosphatidylcholine (PC) biosynthesis, PE => PC (M00091)
  Phosphatidylethanolamine (PE) biosynthesis, ethanolamine => PE (M00092)
  Ceramide biosynthesis (M00094)
  beta-Oxidation, peroxisome, VLCFA (M00861)
  Heme biosynthesis, animals and fungi, glycine => heme (M00868)
  Tetrahydrobiopterin biosynthesis, GTP => BH4 (M00842)
  Arginine biosynthesis, ornithine => arginine (M00844)
  Glycogen degradation, glycogen => glucose-6P (M00855)
  Glycogen biosynthesis, glucose-1P => glycogen/starch (M00854)
  Molybdenum cofactor biosynthesis, GTP => molybdenum cofactor (M00880)
  UDP-GlcNAc biosynthesis, eukaryotes, Fru-6P => UDP-GlcNAc (M00892)
  O-glycan biosynthesis, mannose type (core M3) (M00872)
  beta-Oxidation, peroxisome, tri/dihydroxycholestanoyl-CoA => choloyl/chenodeoxycholoyl-CoA (M00862)
  Pyrimidine deoxyribonucleotide biosynthesis, UDP => dTTP (M00938)
  Proline degradation, proline => glutamate (M00970)
  Proline metabolism (M00972)
  Guanine ribonucleotide degradation, GMP => Urate (M00959)
  CMP-Neu5Ac/Neu5Gc biosynthesis, animals, UDP-GlcNAc => CMP-Neu5Ac => CMP-Neu5Gc (M00955)
  Betaine metabolism, animals, betaine => glycine (M00974)
  Adenine ribonucleotide degradation, AMP => Urate (M00958)
  NAD biosynthesis, tryptophan => quinolinate => NAD (M00912)
  GDP-L-Fuc biosynthesis, GDP-Man => GDP-L-Fuc (M01016)
  C19-Steroid hormone biosynthesis (androgen backdoor pathway), pregnenolone => androsterone => dihydrotestosterone (M00977)
  GPI-anchor remodeling (M00983)
  UDP-GlcNAc biosynthesis, GlcNAc => UDP-GlcNAc (M01003)
  GDP-Man biosynthesis, Man => GDP-Man (M01015)
  GDP-L-Fuc biosynthesis, L-Fuc => GDP-L-Fuc (M01001)
  GDP-Man biosynthesis, Fru-6P => GDP-Man (M01000)
  C19-Steroid hormone biosynthesis, pregnenolone => testosterone => dihydrotestosterone (M00976)

Related pathways:
  Glycolysis / Gluconeogenesis; Citrate cycle (TCA cycle); Pentose phosphate pathway; Pentose and glucuronate interconversions; Fructose and mannose metabolism; Galactose metabolism; Ascorbate and aldarate metabolism; Fatty acid biosynthesis; Fatty acid elongation; Fatty acid degradation; Steroid biosynthesis; Primary bile acid biosynthesis; Ubiquinone and other terpenoid-quinone biosynthesis; Steroid hormone biosynthesis; Oxidative phosphorylation; Arginine biosynthesis; Purine metabolism; Caffeine metabolism; Pyrimidine metabolism; Alanine, aspartate and glutamate metabolism; Glycine, serine and threonine metabolism; Cysteine and methionine metabolism; Valine, leucine and isoleucine degradation; Valine, leucine and isoleucine biosynthesis; Lysine degradation; Arginine and proline metabolism; Histidine metabolism; Tyrosine metabolism; Phenylalanine metabolism; Tryptophan metabolism; Phenylalanine, tyrosine and tryptophan biosynthesis; beta-Alanine metabolism; Taurine and hypotaurine metabolism; Phosphonate and phosphinate metabolism; Selenocompound metabolism; D-Amino acid metabolism; Glutathione metabolism; Starch and sucrose metabolism; N-Glycan biosynthesis; Other glycan degradation; Mucin type O-glycan biosynthesis; Various types of N-glycan biosynthesis; Other types of O-glycan biosynthesis; Mannose type O-glycan biosynthesis; Amino sugar and nucleotide sugar metabolism; Neomycin, kanamycin and gentamicin biosynthesis; Glycosaminoglycan degradation; Glycosaminoglycan biosynthesis - chondroitin sulfate / dermatan sulfate; Glycosaminoglycan biosynthesis - keratan sulfate; Glycosaminoglycan biosynthesis - heparan sulfate / heparin; Glycerolipid metabolism; Inositol phosphate metabolism; Glycosylphosphatidylinositol (GPI)-anchor biosynthesis; Glycerophospholipid metabolism; Ether lipid metabolism; Arachidonic acid metabolism; Linoleic acid metabolism; alpha-Linolenic acid metabolism; Sphingolipid metabolism; Glycosphingolipid biosynthesis - lacto and neolacto series; Glycosphingolipid biosynthesis - globo and isoglobo series; Glycosphingolipid biosynthesis - ganglio series; Pyruvate metabolism; Glyoxylate and dicarboxylate metabolism; Propanoate metabolism; Butanoate metabolism; One carbon pool by folate; Thiamine metabolism; Riboflavin metabolism; Vitamin B6 metabolism; Nicotinate and nicotinamide metabolism; Pantothenate and CoA biosynthesis; Biotin metabolism; Lipoic acid metabolism; Folate biosynthesis; Retinol metabolism; Porphyrin metabolism; Terpenoid backbone biosynthesis; Nitrogen metabolism; Sulfur metabolism; Metabolism of xenobiotics by cytochrome P450; Drug metabolism - cytochrome P450; Drug metabolism - other enzymes; Biosynthesis of unsaturated fatty acids
